One subsystem of KBase model GCF_001190745.1, a genome-scale metabolic model of Campylobacter gracilis: 4 reactions and 1 gene.
The model file names no subsystems; reactions are grouped by the subsystem or pathway that their identifiers have in BiGG, VMH, KEGG or MetaCyc, so a group may be only a fragment of its pathway.

- H2O + GTP => Formate + H+ + 7,8-Dihydroneopterin 3'-triphosphate in the cytosol. GTP 7,8-8,9-dihydrolase (EC 3.5.4.16), encoded by CGRAC_RS00410.
- S-Adenosyl-L-methionine + 2-Octaprenyl-6-methoxy-1,4-benzoquinol => S-Adenosyl-homocysteine + H+ + 2-Octaprenyl3-methyl-6-methoxy- 1,4-benzoquinol in the cytosol. 2-Octaprenyl-6-methoxy-benzoquinol methylase (EC 2.1.1.201), no gene assigned.
- 1-4-Dihydroxy-2-naphthoate + Farnesylfarnesylgeraniol => CO2 + PPi + 2-Demethylmenaquinol 8 in the cytosol. 1,4-dihydroxy-2-naphthoate octaprenyltransferase (EC 2.5.1.74), no gene assigned.
- S-Adenosyl-L-methionine + 2-Octaprenyl-3-methyl-5-hydroxy-6-methoxy-1,4-benzoquinol => S-Adenosyl-homocysteine + H+ + Ubiquinol-8 in the cytosol. 5-demethylubiquinone-8 methyltransferase (EC 2.1.1.64), no gene assigned.

Subsystem: superpathway of chorismate metabolism